One subsystem of BiGGr 562_34018, a genome-scale metabolic model of Escherichia coli (genome 562.34018): 301 reactions and 250 genes (part 2 of 2).
The model file names no subsystems; reactions are grouped by the subsystem or pathway that their identifiers have in BiGG, VMH, KEGG or MetaCyc, so a group may be only a fragment of its pathway.

161. sulfoacetate transport via ABC system (periplasm)
   ATP(4-) [cytosol] + H2O [cytosol] + sulfonatoacetate [periplasm] => ADP(3-) [cytosol] + hydron [cytosol] + phosphate [cytosol] + sulfonatoacetate [cytosol]
   Genes: NCNIDKKO_02595 and NCNIDKKO_02594 and NCNIDKKO_02597

162. protoheme transport via ABC system (periplasm), EC 3.6.3.41
   ATP(4-) [cytosol] + H2O [cytosol] + ferroheme b(2-) [cytosol] => ADP(3-) [cytosol] + hydron [cytosol] + ferroheme b(2-) [periplasm] + phosphate [cytosol]
   Genes: NCNIDKKO_04314 and NCNIDKKO_04315 and NCNIDKKO_04313 and NCNIDKKO_04317 and NCNIDKKO_04318

163. L-methionine S-oxide transport via ABC system (periplasm)
   ATP(4-) [cytosol] + H2O [cytosol] + L-methionine (S)-S-oxide [periplasm] => ADP(3-) [cytosol] + hydron [cytosol] + L-methionine (S)-S-oxide [cytosol] + phosphate [cytosol]

164. isethionate transport via ABC system (periplasm)
   ATP(4-) [cytosol] + H2O [cytosol] + isethionate [periplasm] => ADP(3-) [cytosol] + hydron [cytosol] + isethionate [cytosol] + phosphate [cytosol]
   Genes: (NCNIDKKO_01966 and NCNIDKKO_01967 and NCNIDKKO_01969) or (NCNIDKKO_02594 and NCNIDKKO_02595 and NCNIDKKO_02597)

165. Na+/myo-inositol symporter (periplasm)
   myo-inositol [periplasm] + sodium(1+) [periplasm] => myo-inositol [cytosol] + sodium(1+) [cytosol]
   Genes: NCNIDKKO_00022

166. L-methionine R-oxide transport via ABC system (periplasm)
   ATP(4-) [cytosol] + H2O [cytosol] + L-methionine (R)-S-oxide [periplasm] => ADP(3-) [cytosol] + hydron [cytosol] + L-methionine (R)-S-oxide [cytosol] + phosphate [cytosol]

167. methanesulfonate transport via ABC system (periplasm)
   ATP(4-) [cytosol] + H2O [cytosol] + methanesulfonate [periplasm] => ADP(3-) [cytosol] + hydron [cytosol] + methanesulfonate [cytosol] + phosphate [cytosol]
   Genes: NCNIDKKO_02594 and NCNIDKKO_02597 and NCNIDKKO_02595

168. maltose transport via ABC system (periplasm), EC 3.6.3.19
   ATP(4-) [cytosol] + H2O [cytosol] + maltose [periplasm] => ADP(3-) [cytosol] + hydron [cytosol] + maltose [cytosol] + phosphate [cytosol]
   Genes: NCNIDKKO_05518 and NCNIDKKO_05514 and NCNIDKKO_05519 and NCNIDKKO_05516

169. Mannose-6-phosphate transport via phosphate antiport (periplasm)
   alpha-D-mannose 6-phosphate(2-) [periplasm] + 2 phosphate [cytosol] => alpha-D-mannose 6-phosphate(2-) [cytosol] + 2 phosphate [periplasm]
   Genes: NCNIDKKO_00033

170. Cobinamide transport via ABC system (uptake, periplasm), EC 3.6.3.33
   ATP(4-) [cytosol] + cobinamide [periplasm] + H2O [cytosol] => ADP(3-) [cytosol] + cobinamide [cytosol] + hydron [cytosol] + phosphate [cytosol]
   Genes: NCNIDKKO_03586 and NCNIDKKO_01726 and NCNIDKKO_03584

171. mannitol transport via PEP:Pyr PTS (periplasm)
   D-mannitol [periplasm] + phosphonatoenolpyruvate [cytosol] => D-mannitol 1-phosphate(2-) [cytosol] + pyruvate [cytosol]
   Genes: (NCNIDKKO_04564 and NCNIDKKO_00121 and NCNIDKKO_04565) or (NCNIDKKO_04564 and NCNIDKKO_05191 and NCNIDKKO_05190 and NCNIDKKO_04565) or (NCNIDKKO_04564 and NCNIDKKO_04852 and NCNIDKKO_04850 and NCNIDKKO_04851 and NCNIDKKO_04565)

172. NMN permease (periplasm)
   NMN(-) [periplasm] => NMN(-) [cytosol]
   Genes: NCNIDKKO_02374

173. Pantothenate sodium symporter (periplasm)
   sodium(1+) [periplasm] + (R)-pantothenate [periplasm] => sodium(1+) [cytosol] + (R)-pantothenate [cytosol]
   Genes: NCNIDKKO_00546

174. L-proline transport via ABC system (periplasm)
   ATP(4-) [cytosol] + H2O [cytosol] + L-proline [periplasm] => ADP(3-) [cytosol] + hydron [cytosol] + phosphate [cytosol] + L-proline [cytosol]
   Genes: NCNIDKKO_04818 and NCNIDKKO_04819 and NCNIDKKO_04820

175. Na+/Proline-L symporter (periplasm)
   sodium(1+) [periplasm] + L-proline [periplasm] => sodium(1+) [cytosol] + L-proline [cytosol]
   Genes: NCNIDKKO_02673

176. putrescine transport via ABC system (periplasm), EC 3.6.3.31
   ATP(4-) [cytosol] + H2O [cytosol] + 1,4-butanediammonium [periplasm] => ADP(3-) [cytosol] + hydron [cytosol] + phosphate [cytosol] + 1,4-butanediammonium [cytosol]
   Genes: (NCNIDKKO_02501 and NCNIDKKO_02502 and NCNIDKKO_02505 and NCNIDKKO_02503) or (NCNIDKKO_03311 and NCNIDKKO_03313 and NCNIDKKO_03312 and NCNIDKKO_03314) or (NCNIDKKO_02942 and NCNIDKKO_02943 and NCNIDKKO_02941 and NCNIDKKO_02940)

177. Adenosylcobalamin transport via ABC system (periplasm)
   cobamamide [periplasm] + ATP(4-) [cytosol] + H2O [cytosol] => cobamamide [cytosol] + ADP(3-) [cytosol] + hydron [cytosol] + phosphate [cytosol]
   Genes: NCNIDKKO_03584 and NCNIDKKO_01726 and NCNIDKKO_03586

178. L-carnitine transport via ABC system (periplasm)
   ATP(4-) [cytosol] + (R)-carnitine [periplasm] + H2O [cytosol] => ADP(3-) [cytosol] + (R)-carnitine [cytosol] + hydron [cytosol] + phosphate [cytosol]
   Genes: NCNIDKKO_04820 and NCNIDKKO_04818 and NCNIDKKO_04819

179. crotonobetaine transport via ABC system (periplasm)
   ATP(4-) [cytosol] + (E)-4-(trimethylammonio)but-2-enoate [periplasm] + H2O [cytosol] => ADP(3-) [cytosol] + (E)-4-(trimethylammonio)but-2-enoate [cytosol] + hydron [cytosol] + phosphate [cytosol]
   Genes: NCNIDKKO_04819 and NCNIDKKO_04818 and NCNIDKKO_04820

180. D-ribose transport via ABC system (periplasm), EC 3.6.3.17
   ATP(4-) [cytosol] + H2O [cytosol] + D-ribofuranose [periplasm] => ADP(3-) [cytosol] + hydron [cytosol] + phosphate [cytosol] + D-ribofuranose [cytosol]
   Genes: (NCNIDKKO_01293 and NCNIDKKO_01290 and NCNIDKKO_01291 and NCNIDKKO_01294) or (NCNIDKKO_05880 and NCNIDKKO_05879 and NCNIDKKO_05881 and NCNIDKKO_05882) or (NCNIDKKO_05425 and NCNIDKKO_05428 and NCNIDKKO_05426)

181. Glycerol-3-phosphate : phosphate antiporter (periplasm)
   sn-glycerol 3-phosphate(2-) [periplasm] + phosphate [cytosol] => sn-glycerol 3-phosphate(2-) [cytosol] + phosphate [periplasm]
   Genes: NCNIDKKO_04366

182. glycolate transport via sodium symport (periplasm)
   glycolate [periplasm] + sodium(1+) [periplasm] => glycolate [cytosol] + sodium(1+) [cytosol]
   Genes: NCNIDKKO_05460

183. glycerol transport via channel (periplasm)
   glycerol [cytosol] <=> glycerol [periplasm]
   Genes: NCNIDKKO_05650

184. H2O transport via diffusion (periplasm)
   H2O [periplasm] <=> H2O [cytosol]
   Genes: NCNIDKKO_02525

185. L-glutamine transport via ABC system (periplasm), EC 3.6.3.21
   ATP(4-) [cytosol] + L-glutamine [periplasm] + H2O [cytosol] => ADP(3-) [cytosol] + L-glutamine [cytosol] + hydron [cytosol] + phosphate [cytosol]
   Genes: NCNIDKKO_02452 and NCNIDKKO_02450 and NCNIDKKO_02451

186. L-glutamate transport via ABC system (periplasm), EC 3.6.3.21
   ATP(4-) [cytosol] + L-glutamate(1-) [periplasm] + H2O [cytosol] => ADP(3-) [cytosol] + L-glutamate(1-) [cytosol] + hydron [cytosol] + phosphate [cytosol]
   Genes: NCNIDKKO_02267 and NCNIDKKO_02269 and NCNIDKKO_02268 and NCNIDKKO_02266

187. L-histidine transport via ABC system (periplasm), EC 3.6.3.21
   ATP(4-) [cytosol] + H2O [cytosol] + L-histidine zwitterion [periplasm] => ADP(3-) [cytosol] + hydron [cytosol] + L-histidine zwitterion [cytosol] + phosphate [cytosol]
   Genes: NCNIDKKO_04448 and NCNIDKKO_04447 and NCNIDKKO_04449 and NCNIDKKO_04450

188. Na+/glutamate symport (periplasm)
   L-glutamate(1-) [periplasm] + sodium(1+) [periplasm] => L-glutamate(1-) [cytosol] + sodium(1+) [cytosol]
   Genes: NCNIDKKO_00059

189. Glyceraldehyde facilitated diffusion (periplasm)
   D-glyceraldehyde [periplasm] <=> D-glyceraldehyde [cytosol]
   Genes: NCNIDKKO_05650

190. D-glucose transport via PEP:Pyr PTS (periplasm)
   D-glucopyranose [periplasm] + phosphonatoenolpyruvate [cytosol] => D-glucopyranose 6-phosphate(2-) [cytosol] + pyruvate [cytosol]
   Genes: (NCNIDKKO_03478 and NCNIDKKO_04564 and NCNIDKKO_04566 and NCNIDKKO_04565) or (NCNIDKKO_02916 and NCNIDKKO_04565 and NCNIDKKO_04564 and NCNIDKKO_04566) or (NCNIDKKO_03701 and NCNIDKKO_04564 and NCNIDKKO_03699 and NCNIDKKO_03698 and NCNIDKKO_04565)

191. Urea transport via facilitate diffusion (periplasm)
   carbamimidic acid [periplasm] <=> carbamimidic acid [cytosol]
   Genes: NCNIDKKO_05650

192. sn-Glycerol 3-phosphate transport via ABC system (periplasm), EC 3.6.3.20
   ATP(4-) [cytosol] + sn-glycerol 3-phosphate(2-) [periplasm] + H2O [cytosol] => ADP(3-) [cytosol] + sn-glycerol 3-phosphate(2-) [cytosol] + hydron [cytosol] + phosphate [cytosol]
   Genes: NCNIDKKO_00312 and NCNIDKKO_00313 and NCNIDKKO_00311 and NCNIDKKO_00315

193. D-galactose transport via ABC system (periplasm), EC 3.6.3.17
   ATP(4-) [cytosol] + alpha-D-galactose [periplasm] + H2O [cytosol] => ADP(3-) [cytosol] + alpha-D-galactose [cytosol] + hydron [cytosol] + phosphate [cytosol]
   Genes: (NCNIDKKO_04249 and NCNIDKKO_04250 and NCNIDKKO_04252) or (NCNIDKKO_01290 and NCNIDKKO_01293 and NCNIDKKO_01291 and NCNIDKKO_01294)

194. cellobiose transport via PEP:Pyr PTS
   cellobiose [extracellular space] + phosphonatoenolpyruvate [cytosol] => 6-phosphonato-beta-D-glucosyl-(1->4)-D-glucose(2-) [cytosol] + pyruvate [cytosol]
   Genes: NCNIDKKO_04565 and NCNIDKKO_03611 and NCNIDKKO_03610 and NCNIDKKO_03609 and NCNIDKKO_04564

195. D-mannose transport via PEP:Pyr PTS (periplasm)
   D-mannopyranose [periplasm] + phosphonatoenolpyruvate [cytosol] => alpha-D-mannose 6-phosphate(2-) [cytosol] + pyruvate [cytosol]
   Genes: NCNIDKKO_03701 and NCNIDKKO_03699 and NCNIDKKO_03698 and NCNIDKKO_04565 and NCNIDKKO_04564

196. maltose transport via PEP:Pyr PTS (periplasm)
   maltose [periplasm] + phosphonatoenolpyruvate [cytosol] => alpha-maltose 6'-phosphate(2-) [cytosol] + pyruvate [cytosol]
   Genes: NCNIDKKO_03478 and NCNIDKKO_04566 and NCNIDKKO_04564 and NCNIDKKO_04565

197. D-cysteine uptake via ABC system (periplasm)
   ATP(4-) [cytosol] + D-cysteine zwitterion [periplasm] + H2O [cytosol] => ADP(3-) [cytosol] + D-cysteine zwitterion [cytosol] + hydron [cytosol] + phosphate [cytosol]

198. D-glucose transport via ABC system (periplasm), EC 3.6.3.17
   ATP(4-) [cytosol] + D-glucopyranose [periplasm] + H2O [cytosol] => ADP(3-) [cytosol] + D-glucopyranose [cytosol] + hydron [cytosol] + phosphate [cytosol]
   Genes: NCNIDKKO_04250 and NCNIDKKO_04249 and NCNIDKKO_04252

199. O-Acetyl-L-serine export via facilitated transport
   O-acetyl-L-serine [cytosol] => O-acetyl-L-serine [periplasm]
   Genes: NCNIDKKO_04743 or NCNIDKKO_03411

200. sn-glycerol-3-phosphoglycerol transport via ABC system (periplasm)
   ATP(4-) [cytosol] + sn-glycero-3-phosphoglycerol(1-) [periplasm] + H2O [cytosol] => ADP(3-) [cytosol] + sn-glycero-3-phosphoglycerol(1-) [cytosol] + hydron [cytosol] + phosphate [cytosol]
   Genes: NCNIDKKO_00315 and NCNIDKKO_00313 and NCNIDKKO_00311 and NCNIDKKO_00312

201. sn-glycerol-3-phosphoethanolamine transport via ABC system (periplasm)
   ATP(4-) [cytosol] + 1-(sn-glycero-3-O-phosphonato)-1D-myo-inositol [periplasm] + H2O [cytosol] => ADP(3-) [cytosol] + 1-(sn-glycero-3-O-phosphonato)-1D-myo-inositol [cytosol] + hydron [cytosol] + phosphate [cytosol]
   Genes: NCNIDKKO_00315 and NCNIDKKO_00313 and NCNIDKKO_00311 and NCNIDKKO_00312

202. sn-glycerol-3-phosphoserine transport via ABC system (periplasm)
   ATP(4-) [cytosol] + sn-glycero-3-phosphoserine(1-) [periplasm] + H2O [cytosol] => ADP(3-) [cytosol] + sn-glycero-3-phosphoserine(1-) [cytosol] + hydron [cytosol] + phosphate [cytosol]
   Genes: NCNIDKKO_00315 and NCNIDKKO_00313 and NCNIDKKO_00311 and NCNIDKKO_00312

203. phosphatidate transport via ABC system (n-C16:0, periplasm)
   ATP(4-) [cytosol] + H2O [cytosol] + 1,2-dihexadecanoyl-sn-glycerol-3-phosphate(2-) [cytosol] => ADP(3-) [cytosol] + hydron [cytosol] + 1,2-dihexadecanoyl-sn-glycerol-3-phosphate(2-) [periplasm] + phosphate [cytosol]
   Genes: NCNIDKKO_02573

204. D-alanyl-D-alanine (DalaDala) transport via ABC system (periplasm)
   D-alanyl-D-alanine zwitterion [periplasm] + ATP(4-) [cytosol] + H2O [cytosol] => ADP(3-) [cytosol] + D-alanyl-D-alanine zwitterion [cytosol] + hydron [cytosol] + phosphate [cytosol]
   Genes: NCNIDKKO_00185 and NCNIDKKO_00188 and NCNIDKKO_00186 and NCNIDKKO_00191 and NCNIDKKO_00190

205. sn-glycerol-3-phosphoethanolamine transport via ABC system (periplasm)
   ATP(4-) [cytosol] + glycerophosphatidylethanolamine [periplasm] + H2O [cytosol] => ADP(3-) [cytosol] + glycerophosphatidylethanolamine [cytosol] + hydron [cytosol] + phosphate [cytosol]
   Genes: NCNIDKKO_00315 and NCNIDKKO_00313 and NCNIDKKO_00311 and NCNIDKKO_00312

206. sn-glycerol-3-phosphocholine transport via ABC system (periplasm)
   ATP(4-) [cytosol] + choline alfoscerate [periplasm] + H2O [cytosol] => ADP(3-) [cytosol] + choline alfoscerate [cytosol] + hydron [cytosol] + phosphate [cytosol]
   Genes: NCNIDKKO_00315 and NCNIDKKO_00313 and NCNIDKKO_00311 and NCNIDKKO_00312

207. 1,2 diacylglycerol transport via flipping (periplasm to cytoplasm, n-C14:1)
   1,2-di-(7Z-tetradecenoyl)-sn-glycerol [periplasm] => 1,2-di-(7Z-tetradecenoyl)-sn-glycerol [cytosol]

208. L-Prolinylglycine (Pro-Gly) transport via ABC system (periplasm)
   ATP(4-) [cytosol] + H2O [cytosol] + L-prolinylglycine zwitterion [periplasm] => ADP(3-) [cytosol] + hydron [cytosol] + phosphate [cytosol] + L-prolinylglycine zwitterion [cytosol]
   Genes: NCNIDKKO_00185 and NCNIDKKO_00188 and NCNIDKKO_00191 and NCNIDKKO_00190 and NCNIDKKO_00186

209. Fructose transport via PEP:Pyr PTS (f6p generating) (periplasm)
   beta-D-fructofuranose [periplasm] + phosphonatoenolpyruvate [cytosol] => beta-D-fructofuranose 6-phosphate(2-) [cytosol] + pyruvate [cytosol]
   Genes: NCNIDKKO_03699 and NCNIDKKO_03698 and NCNIDKKO_04565 and NCNIDKKO_03701 and NCNIDKKO_04564

210. Glucose-6-phosphate transport via phosphate antiport (periplasm)
   D-glucopyranose 6-phosphate(2-) [periplasm] + 2 phosphate [cytosol] => D-glucopyranose 6-phosphate(2-) [cytosol] + 2 phosphate [periplasm]
   Genes: NCNIDKKO_00033

211. (S)-Propane-1,2-diol facilitated transport (periplasm)
   (S)-propane-1,2-diol [periplasm] <=> (S)-propane-1,2-diol [cytosol]

212. D-glucosamine transport via PEP:Pyr PTS (periplasm)
   2-ammonio-2-deoxy-D-glucopyranose [periplasm] + phosphonatoenolpyruvate [cytosol] => alpha-D-glucosamine 6-phosphate(1-) [cytosol] + pyruvate [cytosol]
   Genes: NCNIDKKO_04564 and NCNIDKKO_04565 and NCNIDKKO_03701 and NCNIDKKO_03698 and NCNIDKKO_03699

213. (R)-Propane-1,2-diol facilitated transport (periplasm)
   (R)-propane-1,2-diol [periplasm] <=> (R)-propane-1,2-diol [cytosol]

214. KDO(2)-lipid IV A transport via ABC system (periplasm)
   ATP(4-) [cytosol] + H2O [cytosol] + (KDO)2-lipid IVA(6-) [cytosol] => ADP(3-) [cytosol] + hydron [cytosol] + (KDO)2-lipid IVA(6-) [periplasm] + phosphate [cytosol]
   Genes: NCNIDKKO_02573

215. Fructose-6-phosphate transport via phosphate antiport (periplasm)
   beta-D-fructofuranose 6-phosphate(2-) [periplasm] + 2 phosphate [cytosol] => beta-D-fructofuranose 6-phosphate(2-) [cytosol] + 2 phosphate [periplasm]
   Genes: NCNIDKKO_00033

216. propanal transport via channel (periplasm)
   propanal [cytosol] <=> propanal [periplasm]

217. D-Glucosamine 6-phosphate transport via phosphate antiport (periplasm)
   alpha-D-glucosamine 6-phosphate(1-) [periplasm] + 2 phosphate [cytosol] => alpha-D-glucosamine 6-phosphate(1-) [cytosol] + 2 phosphate [periplasm]
   Genes: NCNIDKKO_00033

218. phosphatidylethanolamine transport via ABC system (n-C16:0, periplasm)
   ATP(4-) [cytosol] + H2O [cytosol] + 1,2-dihexadecanoyl-sn-glycero-3-phosphoethanolamine zwitterion [cytosol] => ADP(3-) [cytosol] + hydron [cytosol] + 1,2-dihexadecanoyl-sn-glycero-3-phosphoethanolamine zwitterion [periplasm] + phosphate [cytosol]
   Genes: NCNIDKKO_02573

219. 1,2 diacylglycerol transport via flipping (periplasm to cytoplasm, n-C14:0)
   1,2 ditetradecanoylglycerol [periplasm] => 1,2 ditetradecanoylglycerol [cytosol]

220. 1,2 diacylglycerol transport via flipping (periplasm to cytoplasm, n-C16:0)
   1,2-dipalmitoyl-sn-glycerol [periplasm] => 1,2-dipalmitoyl-sn-glycerol [cytosol]

221. 1,2 diacylglycerol transport via flipping (periplasm to cytoplasm, n-C18:0)
   1,2-dioctadecanoyl-sn-glycerol [periplasm] => 1,2-dioctadecanoyl-sn-glycerol [cytosol]

222. phosphatidate transport via ABC system (n-C14:0, periplasm)
   ATP(4-) [cytosol] + H2O [cytosol] + 1,2-dimyrsitoylphosphatidate(2-) [cytosol] => ADP(3-) [cytosol] + hydron [cytosol] + 1,2-dimyrsitoylphosphatidate(2-) [periplasm] + phosphate [cytosol]
   Genes: NCNIDKKO_02573

223. 1,2 diacylglycerol transport via flipping (periplasm to cytoplasm, n-C12:0)
   1,2-dilauroyl-sn-glycerol [periplasm] => 1,2-dilauroyl-sn-glycerol [cytosol]

224. 2-Acyl-sn-glycero-3-phosphoethanolamine (n-C14:0) transporter via facilitated diffusion (periplasm)
   PE(0:0/14:0) [periplasm] => PE(0:0/14:0) [cytosol]
   Genes: NCNIDKKO_05068

225. 2-Acyl-sn-glycero-3-phosphoethanolamine (n-C16:0) transporter via facilitated diffusion (periplasm)
   2-hexadecanoyl-sn-glycero-3-phosphoethanolamine zwitterion [periplasm] => 2-hexadecanoyl-sn-glycero-3-phosphoethanolamine zwitterion [cytosol]
   Genes: NCNIDKKO_05068

226. 2-Acyl-sn-glycero-3-phosphoethanolamine (n-C18:0) transporter via facilitated diffusion (periplasm)
   2-octadecanoyl-sn-glycero-3-phosphoethanolamine [periplasm] => 2-octadecanoyl-sn-glycero-3-phosphoethanolamine [cytosol]
   Genes: NCNIDKKO_05068

227. phosphatidylethanolamine transport via ABC system (n-C18:0, periplasm)
   ATP(4-) [cytosol] + H2O [cytosol] + 1,2-distearoylphosphatidylethanolamine zwitterion [cytosol] => ADP(3-) [cytosol] + hydron [cytosol] + 1,2-distearoylphosphatidylethanolamine zwitterion [periplasm] + phosphate [cytosol]
   Genes: NCNIDKKO_02573

228. L-Cysteinylglycine (Cys-Gly) transport via ABC system (periplasm)
   ATP(4-) [cytosol] + L-cysteinylglycine zwitterion [periplasm] + H2O [cytosol] => ADP(3-) [cytosol] + L-cysteinylglycine zwitterion [cytosol] + hydron [cytosol] + phosphate [cytosol]
   Genes: NCNIDKKO_00185 and NCNIDKKO_00188 and NCNIDKKO_00186 and NCNIDKKO_00191 and NCNIDKKO_00190

229. 1,2 diacylglycerol transport via flipping (periplasm to cytoplasm, n-C16:1)
   1,2-di-palmitoleoyl-2-sn-glycerol [periplasm] => 1,2-di-palmitoleoyl-2-sn-glycerol [cytosol]

230. 1,2 diacylglycerol transport via flipping (periplasm to cytoplasm, n-C18:1)
   1,2-di-[(11Z)-octadecenoyl]glycerol [periplasm] => 1,2-di-[(11Z)-octadecenoyl]glycerol [cytosol]

231. Na+/Propionate symporter (periplasm)
   sodium(1+) [periplasm] + propionate [periplasm] => sodium(1+) [cytosol] + propionate [cytosol]
   Genes: NCNIDKKO_02673

232. D-xylonate reversible tranposrt (periplasm)
   D-xylonate [periplasm] <=> D-xylonate [cytosol]

233. 2-Deoxy-D-glucose transport via PEP:Pyr PTS (periplasm)
   2-deoxy-D-glucopyranose [periplasm] + phosphonatoenolpyruvate [cytosol] => 2-deoxy-D-glucopyranose 6-phosphate(2-) [cytosol] + pyruvate [cytosol]
   Genes: NCNIDKKO_04564 and NCNIDKKO_03698 and NCNIDKKO_03701 and NCNIDKKO_04565 and NCNIDKKO_03699

234. arbutin transport via PEP:Pyr PTS (periplasm)
   hydroquinone O-beta-D-glucopyranoside [periplasm] + phosphonatoenolpyruvate [cytosol] => arbutin 6-phosphate(2-) [cytosol] + pyruvate [cytosol]
   Genes: NCNIDKKO_05914 and NCNIDKKO_04565 and NCNIDKKO_04564

235. pyridoxal import
   pyridoxal [periplasm] => pyridoxal [cytosol]

236. pyridoxine import
   pyridoxine [periplasm] => pyridoxine [cytosol]

237. pyridoxamine import
   pyridoxaminium(1+) [periplasm] => pyridoxaminium(1+) [cytosol]

238. chitobiose transport via PEP:Pyr PTS (periplasm)
   N,N'-diacetylchitobiose [periplasm] + phosphonatoenolpyruvate [cytosol] => diacetylchitobiose-6'-phosphate(2-) [cytosol] + pyruvate [cytosol]
   Genes: NCNIDKKO_03611 and NCNIDKKO_03610 and NCNIDKKO_03609 and NCNIDKKO_04564 and NCNIDKKO_04565

239. F- efflux transport
   fluoride [cytosol] => fluoride [periplasm]
   Genes: NCNIDKKO_02244

240. Quinate transport (periplasm)
   (-)-quinic acid [periplasm] <=> (-)-quinic acid [cytosol]

241. sn-Glycerol 2-phosphate transport via ABC system (periplasm)
   ATP(4-) [cytosol] + glycerol 2-phosphate(2-) [periplasm] + H2O [cytosol] => ADP(3-) [cytosol] + glycerol 2-phosphate(2-) [cytosol] + hydron [cytosol] + phosphate [cytosol]
   Genes: NCNIDKKO_00315 and NCNIDKKO_00311 and NCNIDKKO_00313 and NCNIDKKO_00312

242. cystine efflux transport
   L-cystine [cytosol] => L-cystine [periplasm]
   Genes: NCNIDKKO_05627

243. pseudouridine transport via permease
   pseudouridine [periplasm] => pseudouridine [cytosol]
   Genes: NCNIDKKO_04269

244. Methane Transport(periplasm)
   methane [cytosol] => methane [periplasm]

245. copper transport out via permease (no H+)
   copper(1+) [cytosol] => copper(1+) [periplasm]
   Genes: NCNIDKKO_00507 or NCNIDKKO_02089 or NCNIDKKO_03242 or NCNIDKKO_02188 or NCNIDKKO_01200 or NCNIDKKO_05176 or NCNIDKKO_02449

246. CO2 transporter via diffusion (periplasm)
   CO2 [periplasm] <=> CO2 [cytosol]
   Genes: none (spontaneous)

247. acetaldehyde reversible transport (periplasm)
   acetaldehyde [periplasm] <=> acetaldehyde [cytosol]
   Genes: none (spontaneous)

248. formaldehyde transport via diffusion (periplasm)
   formaldehyde [periplasm] <=> formaldehyde [cytosol]
   Genes: none (spontaneous)

249. h2s transport (periplasm)
   hydrogen sulfide [cytosol] => hydrogen sulfide [periplasm]
   Genes: none (spontaneous)

250. hydrogen transport diffusion (periplasm)
   dihydrogen [periplasm] <=> dihydrogen [cytosol]
   Genes: none (spontaneous)

251. Methanol reversible transport via diffusion (periplasm)
   methanol [periplasm] <=> methanol [cytosol]
   Genes: none (spontaneous)

252. ethanol reversible transport via diffusion (periplasm)
   ethanol [periplasm] <=> ethanol [cytosol]
   Genes: none (spontaneous)

253. Dimethyl sulfoxide transport via diffusion (periplasm)
   dimethyl sulfoxide [periplasm] <=> dimethyl sulfoxide [cytosol]
   Genes: none (spontaneous)

254. 2-O-alpha-mannosyl-D-glycerate transport via PEP:Pyr PTS (periplasm)
   2-(alpha-D-mannosyl)-D-glycerate [periplasm] + phosphonatoenolpyruvate [cytosol] => 2-O-(6-phospho-alpha-D-mannosyl)-D-glycerate [cytosol] + pyruvate [cytosol]
   Genes: GAP

255. Galactitol transport via PEP:Pyr PTS (periplasm)
   galactitol [periplasm] + phosphonatoenolpyruvate [cytosol] => galactitol 1-phosphate(2-) [cytosol] + pyruvate [cytosol]
   Genes: GAP

256. arsenite efflux via ATP hydrolysis (periplasm), EC 3.6.3.16
   arsenite(3-) [cytosol] + ATP(4-) [cytosol] + H2O [cytosol] => ADP(3-) [cytosol] + arsenite(3-) [periplasm] + hydron [cytosol] + phosphate [cytosol]
   Genes: GAP

257. Na+/ 2,3-Dioxo-L-gulonate symport (periplasm)
   2,3-diketogulonate [periplasm] + sodium(1+) [periplasm] => 2,3-diketogulonate [cytosol] + sodium(1+) [cytosol]
   Genes: GAP

258. 2,3-dihydroxypropane 1-sulfonate transporter
   3-sulfopropanediol(1-) [cytosol] => 3-sulfopropanediol(1-) [periplasm]
   Genes: GAP

259. sulfoquinovose transporter
   6-sulfo-alpha-D-quinovose(1-) [periplasm] => 6-sulfo-alpha-D-quinovose(1-) [cytosol]
   Genes: GAP

260. methylpshophonic acid abc transporter
   ATP(4-) [cytosol] + H2O [cytosol] + methylphosphonate(1-) [periplasm] => ADP(3-) [cytosol] + hydron [cytosol] + methylphosphonate(1-) [cytosol] + phosphate [cytosol]
   Genes: GAP

261. L-valine transport via ABC system (periplasm)
   ATP(4-) [cytosol] + H2O [cytosol] + L-valine zwitterion [periplasm] => ADP(3-) [cytosol] + hydron [cytosol] + phosphate [cytosol] + L-valine zwitterion [cytosol]
   Genes: NCNIDKKO_00307 and NCNIDKKO_00308 and NCNIDKKO_00304 and NCNIDKKO_00309 and NCNIDKKO_00310

262. L-valine transport out via proton antiport (periplasm)
   hydron [periplasm] + L-valine zwitterion [cytosol] => hydron [cytosol] + L-valine zwitterion [periplasm]
   Genes: (NCNIDKKO_04824 and NCNIDKKO_04823) or NCNIDKKO_01181

263. L-valine reversible transport via proton symport (periplasm)
   hydron [periplasm] + L-valine zwitterion [periplasm] => hydron [cytosol] + L-valine zwitterion [cytosol]
   Genes: NCNIDKKO_02002

264. L-cysteine uptake via ABC system (periplasm), EC 3.6.3.21
   ATP(4-) [cytosol] + L-cysteine zwitterion [periplasm] + H2O [cytosol] => ADP(3-) [cytosol] + L-cysteine zwitterion [cytosol] + hydron [cytosol] + phosphate [cytosol]
   Genes: NCNIDKKO_03825 and NCNIDKKO_03827 and NCNIDKKO_03824

265. L-cysteine export via ABC system (cytoplasm to periplasm), EC 3.6.3.21
   ATP(4-) [cytosol] + L-cysteine zwitterion [cytosol] + H2O [cytosol] => ADP(3-) [cytosol] + L-cysteine zwitterion [periplasm] + hydron [cytosol] + phosphate [cytosol]
   Genes: NCNIDKKO_02542 and NCNIDKKO_02539

266. L-cysteine export via facilitated transport
   L-cysteine zwitterion [cytosol] => L-cysteine zwitterion [periplasm]
   Genes: NCNIDKKO_04743 or NCNIDKKO_03411

267. L-leucine transport via ABC system (periplasm)
   ATP(4-) [cytosol] + H2O [cytosol] + L-leucine zwitterion [periplasm] => ADP(3-) [cytosol] + hydron [cytosol] + L-leucine zwitterion [cytosol] + phosphate [cytosol]
   Genes: (NCNIDKKO_00309 and NCNIDKKO_00304 and NCNIDKKO_00307 and NCNIDKKO_00310 and NCNIDKKO_00308) or (NCNIDKKO_00306 and NCNIDKKO_00308 and NCNIDKKO_00309 and NCNIDKKO_00307 and NCNIDKKO_00310)

268. L-leucine transport out via proton antiport (periplasm)
   hydron [periplasm] + L-leucine zwitterion [cytosol] => hydron [cytosol] + L-leucine zwitterion [periplasm]
   Genes: NCNIDKKO_03681 or NCNIDKKO_01181

269. L-leucine reversible transport via proton symport (periplasm)
   hydron [periplasm] + L-leucine zwitterion [periplasm] => hydron [cytosol] + L-leucine zwitterion [cytosol]
   Genes: NCNIDKKO_02002

270. L-methionine transport via ABC system (periplasm)
   ATP(4-) [cytosol] + H2O [cytosol] + L-methionine [periplasm] => ADP(3-) [cytosol] + hydron [cytosol] + L-methionine [cytosol] + phosphate [cytosol]
   Genes: NCNIDKKO_01768 and NCNIDKKO_01767 and NCNIDKKO_01769

271. L-methionine tranport out via proton antiport (periplasm)
   hydron [periplasm] + L-methionine [cytosol] => hydron [cytosol] + L-methionine [periplasm]
   Genes: NCNIDKKO_03681 or NCNIDKKO_01181

272. L-serine via sodium symport (periplasm)
   sodium(1+) [periplasm] + L-serine [periplasm] => sodium(1+) [cytosol] + L-serine [cytosol]
   Genes: NCNIDKKO_00731

273. L-serine export via facilitated transport
   L-serine [cytosol] => L-serine [periplasm]
   Genes: NCNIDKKO_03411

274. L-serine reversible transport via proton symport (periplasm)
   hydron [periplasm] + L-serine [periplasm] => hydron [cytosol] + L-serine [cytosol]
   Genes: NCNIDKKO_04969 or NCNIDKKO_00705

275. L-isoleucine transport via ABC system (periplasm)
   ATP(4-) [cytosol] + H2O [cytosol] + L-isoleucine zwitterion [periplasm] => ADP(3-) [cytosol] + hydron [cytosol] + L-isoleucine zwitterion [cytosol] + phosphate [cytosol]
   Genes: NCNIDKKO_00308 and NCNIDKKO_00309 and NCNIDKKO_00304 and NCNIDKKO_00307 and NCNIDKKO_00310

276. L-isoleucine transport out via proton antiport (periplasm)
   hydron [periplasm] + L-isoleucine zwitterion [cytosol] => hydron [cytosol] + L-isoleucine zwitterion [periplasm]
   Genes: NCNIDKKO_01181

277. L-isoleucine reversible transport via proton symport (periplasm)
   hydron [periplasm] + L-isoleucine zwitterion [periplasm] => hydron [cytosol] + L-isoleucine zwitterion [cytosol]
   Genes: NCNIDKKO_02002

278. spermidine transport via ABC system (periplasm), EC 3.6.3.31
   ATP(4-) [cytosol] + H2O [cytosol] + spermidine(3+) [periplasm] => ADP(3-) [cytosol] + hydron [cytosol] + phosphate [cytosol] + spermidine(3+) [cytosol]
   Genes: (NCNIDKKO_02940 and NCNIDKKO_02942 and NCNIDKKO_02941 and NCNIDKKO_02943) or (NCNIDKKO_03314 and NCNIDKKO_03313 and NCNIDKKO_03312 and NCNIDKKO_03311)

279. spermidine transport out via proton antiport (periplasm)
   hydron [periplasm] + spermidine(3+) [cytosol] => hydron [cytosol] + spermidine(3+) [periplasm]
   Genes: NCNIDKKO_03446 and NCNIDKKO_03445

280. Reduced glutathione via ABC system (periplasm)
   ATP(4-) [cytosol] + glutathionate(1-) [periplasm] + H2O [cytosol] => ADP(3-) [cytosol] + glutathionate(1-) [cytosol] + hydron [cytosol] + phosphate [cytosol]
   Genes: NCNIDKKO_02477 and NCNIDKKO_02475 and NCNIDKKO_02474 and NCNIDKKO_02478

281. glutathione export via ABC system (cytoplasm to periplasm)
   ATP(4-) [cytosol] + glutathionate(1-) [cytosol] + H2O [cytosol] => ADP(3-) [cytosol] + glutathionate(1-) [periplasm] + hydron [cytosol] + phosphate [cytosol]
   Genes: NCNIDKKO_02539 and NCNIDKKO_02542

282. beta-alanine transport in via proton symport (periplasm)
   beta-alanine [periplasm] + hydron [periplasm] => beta-alanine [cytosol] + hydron [cytosol]
   Genes: NCNIDKKO_01268

283. D-alanine transport in via proton symport (periplasm)
   D-alanine [periplasm] + hydron [periplasm] => D-alanine [cytosol] + hydron [cytosol]
   Genes: NCNIDKKO_01268

284. thymine transport out via proton antiport (periplasm)
   hydron [periplasm] + thymine [cytosol] => hydron [cytosol] + thymine [periplasm]

285. ethanolamine transport in via proton symport
   ethanolaminium(1+) [periplasm] + hydron [periplasm] => ethanolaminium(1+) [cytosol] + hydron [cytosol]

286. L-alanyl-L-glutamate transport in via proton symport (periplasm)
   L-alanyl-L-glutamate(1-) [periplasm] + hydron [periplasm] => L-alanyl-L-glutamate(1-) [cytosol] + hydron [cytosol]
   Genes: NCNIDKKO_03492 or NCNIDKKO_00254 or NCNIDKKO_05379 or NCNIDKKO_02330

287. L-alanyl-D-glutamate transport in via proton symport (periplasm)
   L-alanyl-D-glutamate(1-) [periplasm] + hydron [periplasm] => L-alanyl-D-glutamate(1-) [cytosol] + hydron [cytosol]
   Genes: NCNIDKKO_02330 or NCNIDKKO_03492 or NCNIDKKO_00254 or NCNIDKKO_05379

288. Biotin transport via proton symport (periplasm)
   biotinate [periplasm] + hydron [periplasm] => biotinate [cytosol] + hydron [cytosol]

289. D-tartrate transport via proton symport (3 H) (periplasm)
   3 hydron [periplasm] + D-tartrate(2-) [periplasm] => 3 hydron [cytosol] + D-tartrate(2-) [cytosol]
   Genes: NCNIDKKO_05387

290. quorum signal AI-2 exporter
   (2R,4S)-2-methyltetrahydrofuran-2,3,3,4-tetrol [cytosol] => (2R,4S)-2-methyltetrahydrofuran-2,3,3,4-tetrol [periplasm]
   Genes: NCNIDKKO_03447

291. autoinducer-2 ABC transporter
   ATP(4-) [cytosol] + H2O [cytosol] + (2R,4S)-2-methyltetrahydrofuran-2,3,3,4-tetrol [periplasm] => ADP(3-) [cytosol] + hydron [cytosol] + (2R,4S)-2-methyltetrahydrofuran-2,3,3,4-tetrol [cytosol] + phosphate [cytosol]
   Genes: GAP

292. cholate transport via proton antiport
   Cholate c [cytosol] + hydron [periplasm] => Cholate c [periplasm] + hydron [cytosol]
   Genes: NCNIDKKO_01454

293. 4-hydroxybenzoate transport out via antiporter
   4-hydroxybenzoate [cytosol] + hydron [periplasm] => 4-hydroxybenzoate [periplasm] + hydron [cytosol]
   Genes: NCNIDKKO_00579 and NCNIDKKO_00578

294. uric acid transporter
   hydron [periplasm] + 7H-purine-2,6,8-triol [periplasm] => hydron [cytosol] + 7H-purine-2,6,8-triol [cytosol]
   Genes: NCNIDKKO_05137

295. D-xylose transport in via proton symport (periplasm)
   hydron [periplasm] + D-xylopyranose [periplasm] => hydron [cytosol] + D-xylopyranose [cytosol]
   Genes: GAP

296. L-xylulose transport in via proton symport (periplasm)
   hydron [periplasm] + L-xylulose [periplasm] => hydron [cytosol] + L-xylulose [cytosol]
   Genes: GAP

297. Cyanate transport via proton symport (periplasm)
   cyanate [periplasm] + hydron [periplasm] => cyanate [cytosol] + hydron [cytosol]
   Genes: GAP

298. S-methylmethionine permease (periplasm)
   hydron [periplasm] + S-methyl-L-methionine [periplasm] => hydron [cytosol] + S-methyl-L-methionine [cytosol]
   Genes: GAP

299. Fructoselysine transport via proton symport (periplasm)
   fructosyllysine(1+) [periplasm] + hydron [periplasm] => fructosyllysine(1+) [cytosol] + hydron [cytosol]
   Genes: GAP

300. psicoselysine transport via proton symport (periplasm)
   hydron [periplasm] + psicosyllysine(1+) [periplasm] => hydron [cytosol] + psicosyllysine(1+) [cytosol]
   Genes: GAP

301. L-galactonate transport via proton symport (periplasm)
   L-galactonate [periplasm] + hydron [periplasm] => L-galactonate [cytosol] + hydron [cytosol]
   Genes: GAP

Subsystem: Transport, Inner Membrane